Model Exported from COBRA Toolbox (emilpaulitz/PCM): Water-water cycle (part 11 of 15)
Organism: an organism or community that the file does not name
859 reactions and 61 genes.

- 2 H2O, water [chloroplast] + 4 H+, proton [chloroplast] + 4 Photon [chloroplast] + 2 Plastoquinone-9 [chloroplast] -> O2, oxygen [chloroplast] + 4 H+, proton [thylakoidLumen] + 2 Plastoquinol-9 [chloroplast]. photosystem II (EC 1.10.3.9), encoded by ATZin9_CG10140 and ATZin9_CG10200 and ATZin9_CG10330 and ATZin9_CG10860 and AtCg00070 and AtCg00080 and AtCg00220 and AtCg00270 and AtCg00300 and AtCg00550 and AtCg00560 and AtCg00570 and AtCg00580 and AtCg00690 and AtCg00700 and ATZin9_1G15510 and ATZin9_1G42340 and ATZin9_1G59980 and ATZin9_1G70640 and ATZin9_2G15290 and ATZin9_2G30920 and ATZin9_3G30300 and ATZin9_3G46220 and ATZin9_4G28790. KEGG R09503.
- 2 H2O, water [chloroplast] + 4 H+, proton [chloroplast] + 4 Photon [chloroplast] + 2 Plastoquinone-9 [chloroplast] -> O2, oxygen [chloroplast] + 4 H+, proton [thylakoidLumen] + 2 Plastoquinol-9 [chloroplast]. photosystem II (EC 1.10.3.9), encoded by ATZin9_CG10140 and ATZin9_CG10200 and ATZin9_CG10320 and ATZin9_CG10870 and AtCg00070 and AtCg00080 and AtCg00220 and AtCg00270 and AtCg00300 and AtCg00550 and AtCg00560 and AtCg00570 and AtCg00580 and AtCg00690 and AtCg00700 and ATZin9_1G15510 and ATZin9_1G42340 and ATZin9_1G59980 and ATZin9_1G70640 and ATZin9_2G15290 and ATZin9_2G30920 and ATZin9_3G30300 and ATZin9_3G46220 and ATZin9_4G28790. KEGG R09503.
- 2 H2O, water [chloroplast] + 4 H+, proton [chloroplast] + 4 Photon [chloroplast] + 2 Plastoquinone-9 [chloroplast] -> O2, oxygen [chloroplast] + 4 H+, proton [thylakoidLumen] + 2 Plastoquinol-9 [chloroplast]. photosystem II (EC 1.10.3.9), encoded by ATZin9_CG10040 and ATZin9_CG10200 and ATZin9_CG10330 and ATZin9_CG10930 and AtCg00070 and AtCg00080 and AtCg00220 and AtCg00270 and AtCg00300 and AtCg00550 and AtCg00560 and AtCg00570 and AtCg00580 and AtCg00690 and AtCg00700 and ATZin9_1G15510 and ATZin9_1G42340 and ATZin9_1G59980 and ATZin9_1G70640 and ATZin9_2G15290 and ATZin9_2G30920 and ATZin9_3G30300 and ATZin9_3G46220 and ATZin9_4G28790. KEGG R09503.
- 2 H2O, water [chloroplast] + 4 H+, proton [chloroplast] + 4 Photon [chloroplast] + 2 Plastoquinone-9 [chloroplast] -> O2, oxygen [chloroplast] + 4 H+, proton [thylakoidLumen] + 2 Plastoquinol-9 [chloroplast]. photosystem II (EC 1.10.3.9), encoded by ATZin9_CG10040 and ATZin9_CG10200 and ATZin9_CG10320 and ATZin9_CG10940 and AtCg00070 and AtCg00080 and AtCg00220 and AtCg00270 and AtCg00300 and AtCg00550 and AtCg00560 and AtCg00570 and AtCg00580 and AtCg00690 and AtCg00700 and ATZin9_1G15510 and ATZin9_1G42340 and ATZin9_1G59980 and ATZin9_1G70640 and ATZin9_2G15290 and ATZin9_2G30920 and ATZin9_3G30300 and ATZin9_3G46220 and ATZin9_4G28790. KEGG R09503.
- 2 H2O, water [chloroplast] + 4 H+, proton [chloroplast] + 4 Photon [chloroplast] + 2 Plastoquinone-9 [chloroplast] -> O2, oxygen [chloroplast] + 4 H+, proton [thylakoidLumen] + 2 Plastoquinol-9 [chloroplast]. photosystem II (EC 1.10.3.9), encoded by ATZin9_CG10200 and ATZin9_CG10550 and ATZin9_CG10860 and ATZin9_CG11200 and AtCg00070 and AtCg00080 and AtCg00220 and AtCg00270 and AtCg00300 and AtCg00550 and AtCg00560 and AtCg00570 and AtCg00580 and AtCg00690 and AtCg00700 and ATZin9_1G15510 and ATZin9_1G42340 and ATZin9_1G59980 and ATZin9_1G70640 and ATZin9_2G15290 and ATZin9_2G30920 and ATZin9_3G30300 and ATZin9_4G28790 and ATZin9_5G64690. KEGG R09503.
- 2 H2O, water [chloroplast] + 4 H+, proton [chloroplast] + 4 Photon [chloroplast] + 2 Plastoquinone-9 [chloroplast] -> O2, oxygen [chloroplast] + 4 H+, proton [thylakoidLumen] + 2 Plastoquinol-9 [chloroplast]. photosystem II (EC 1.10.3.9), encoded by ATZin9_CG10140 and ATZin9_CG10200 and ATZin9_CG10330 and ATZin9_CG10790 and AtCg00070 and AtCg00080 and AtCg00220 and AtCg00270 and AtCg00300 and AtCg00550 and AtCg00560 and AtCg00570 and AtCg00580 and AtCg00690 and AtCg00700 and ATZin9_1G15510 and ATZin9_1G42340 and ATZin9_1G59980 and ATZin9_1G70640 and ATZin9_2G15290 and ATZin9_2G30920 and ATZin9_3G30300 and ATZin9_3G46220 and ATZin9_4G28790. KEGG R09503.
- 2 H2O, water [chloroplast] + 4 H+, proton [chloroplast] + 4 Photon [chloroplast] + 2 Plastoquinone-9 [chloroplast] -> O2, oxygen [chloroplast] + 4 H+, proton [thylakoidLumen] + 2 Plastoquinol-9 [chloroplast]. photosystem II (EC 1.10.3.9), encoded by ATZin9_CG10140 and ATZin9_CG10200 and ATZin9_CG10320 and ATZin9_CG10800 and AtCg00070 and AtCg00080 and AtCg00220 and AtCg00270 and AtCg00300 and AtCg00550 and AtCg00560 and AtCg00570 and AtCg00580 and AtCg00690 and AtCg00700 and ATZin9_1G15510 and ATZin9_1G42340 and ATZin9_1G59980 and ATZin9_1G70640 and ATZin9_2G15290 and ATZin9_2G30920 and ATZin9_3G30300 and ATZin9_3G46220 and ATZin9_4G28790. KEGG R09503.
- 2 H2O, water [chloroplast] + 4 H+, proton [chloroplast] + 4 Photon [chloroplast] + 2 Plastoquinone-9 [chloroplast] -> O2, oxygen [chloroplast] + 4 H+, proton [thylakoidLumen] + 2 Plastoquinol-9 [chloroplast]. photosystem II (EC 1.10.3.9), encoded by ATZin9_CG10140 and ATZin9_CG10330 and ATZin9_CG10440 and ATZin9_CG10540 and AtCg00070 and AtCg00080 and AtCg00220 and AtCg00270 and AtCg00300 and AtCg00550 and AtCg00560 and AtCg00570 and AtCg00580 and AtCg00690 and AtCg00700 and ATZin9_1G15510 and ATZin9_1G42340 and ATZin9_1G59980 and ATZin9_1G70640 and ATZin9_2G15290 and ATZin9_2G30920 and ATZin9_3G30300 and ATZin9_3G46220 and ATZin9_4G28790. KEGG R09503.
- 2 H2O, water [chloroplast] + 4 H+, proton [chloroplast] + 4 Photon [chloroplast] + 2 Plastoquinone-9 [chloroplast] -> O2, oxygen [chloroplast] + 4 H+, proton [thylakoidLumen] + 2 Plastoquinol-9 [chloroplast]. photosystem II (EC 1.10.3.9), encoded by ATZin9_CG10140 and ATZin9_CG10320 and ATZin9_CG10440 and ATZin9_CG10550 and AtCg00070 and AtCg00080 and AtCg00220 and AtCg00270 and AtCg00300 and AtCg00550 and AtCg00560 and AtCg00570 and AtCg00580 and AtCg00690 and AtCg00700 and ATZin9_1G15510 and ATZin9_1G42340 and ATZin9_1G59980 and ATZin9_1G70640 and ATZin9_2G15290 and ATZin9_2G30920 and ATZin9_3G30300 and ATZin9_3G46220 and ATZin9_4G28790. KEGG R09503.
- 2 H2O, water [chloroplast] + 4 H+, proton [chloroplast] + 4 Photon [chloroplast] + 2 Plastoquinone-9 [chloroplast] -> O2, oxygen [chloroplast] + 4 H+, proton [thylakoidLumen] + 2 Plastoquinol-9 [chloroplast]. photosystem II (EC 1.10.3.9), encoded by ATZin9_CG10140 and ATZin9_CG10200 and ATZin9_CG10540 and ATZin9_CG10550 and AtCg00070 and AtCg00080 and AtCg00220 and AtCg00270 and AtCg00300 and AtCg00550 and AtCg00560 and AtCg00570 and AtCg00580 and AtCg00690 and AtCg00700 and ATZin9_1G15510 and ATZin9_1G42340 and ATZin9_1G59980 and ATZin9_1G70640 and ATZin9_2G15290 and ATZin9_2G30920 and ATZin9_3G30300 and ATZin9_3G46220 and ATZin9_4G28790. KEGG R09503.
- 2 H2O, water [chloroplast] + 4 H+, proton [chloroplast] + 4 Photon [chloroplast] + 2 Plastoquinone-9 [chloroplast] -> O2, oxygen [chloroplast] + 4 H+, proton [thylakoidLumen] + 2 Plastoquinol-9 [chloroplast]. photosystem II (EC 1.10.3.9), encoded by ATZin9_CG10040 and ATZin9_CG10200 and ATZin9_CG10330 and ATZin9_CG10860 and AtCg00070 and AtCg00080 and AtCg00220 and AtCg00270 and AtCg00300 and AtCg00550 and AtCg00560 and AtCg00570 and AtCg00580 and AtCg00690 and AtCg00700 and ATZin9_1G15510 and ATZin9_1G42340 and ATZin9_1G59980 and ATZin9_1G70640 and ATZin9_2G15290 and ATZin9_2G30920 and ATZin9_3G30300 and ATZin9_3G46220 and ATZin9_4G28790. KEGG R09503.
- 2 H2O, water [chloroplast] + 4 H+, proton [chloroplast] + 4 Photon [chloroplast] + 2 Plastoquinone-9 [chloroplast] -> O2, oxygen [chloroplast] + 4 H+, proton [thylakoidLumen] + 2 Plastoquinol-9 [chloroplast]. photosystem II (EC 1.10.3.9), encoded by ATZin9_CG10040 and ATZin9_CG10200 and ATZin9_CG10320 and ATZin9_CG10870 and AtCg00070 and AtCg00080 and AtCg00220 and AtCg00270 and AtCg00300 and AtCg00550 and AtCg00560 and AtCg00570 and AtCg00580 and AtCg00690 and AtCg00700 and ATZin9_1G15510 and ATZin9_1G42340 and ATZin9_1G59980 and ATZin9_1G70640 and ATZin9_2G15290 and ATZin9_2G30920 and ATZin9_3G30300 and ATZin9_3G46220 and ATZin9_4G28790. KEGG R09503.
- 2 H2O, water [chloroplast] + 4 H+, proton [chloroplast] + 4 Photon [chloroplast] + 2 Plastoquinone-9 [chloroplast] -> O2, oxygen [chloroplast] + 4 H+, proton [thylakoidLumen] + 2 Plastoquinol-9 [chloroplast]. photosystem II (EC 1.10.3.9), encoded by ATZin9_CG10040 and ATZin9_CG10200 and ATZin9_CG10330 and ATZin9_CG10790 and AtCg00070 and AtCg00080 and AtCg00220 and AtCg00270 and AtCg00300 and AtCg00550 and AtCg00560 and AtCg00570 and AtCg00580 and AtCg00690 and AtCg00700 and ATZin9_1G15510 and ATZin9_1G42340 and ATZin9_1G59980 and ATZin9_1G70640 and ATZin9_2G15290 and ATZin9_2G30920 and ATZin9_3G30300 and ATZin9_3G46220 and ATZin9_4G28790. KEGG R09503.
- 2 H2O, water [chloroplast] + 4 H+, proton [chloroplast] + 4 Photon [chloroplast] + 2 Plastoquinone-9 [chloroplast] -> O2, oxygen [chloroplast] + 4 H+, proton [thylakoidLumen] + 2 Plastoquinol-9 [chloroplast]. photosystem II (EC 1.10.3.9), encoded by ATZin9_CG10040 and ATZin9_CG10200 and ATZin9_CG10320 and ATZin9_CG10800 and AtCg00070 and AtCg00080 and AtCg00220 and AtCg00270 and AtCg00300 and AtCg00550 and AtCg00560 and AtCg00570 and AtCg00580 and AtCg00690 and AtCg00700 and ATZin9_1G15510 and ATZin9_1G42340 and ATZin9_1G59980 and ATZin9_1G70640 and ATZin9_2G15290 and ATZin9_2G30920 and ATZin9_3G30300 and ATZin9_3G46220 and ATZin9_4G28790. KEGG R09503.
- 2 H2O, water [chloroplast] + 4 H+, proton [chloroplast] + 4 Photon [chloroplast] + 2 Plastoquinone-9 [chloroplast] -> O2, oxygen [chloroplast] + 4 H+, proton [thylakoidLumen] + 2 Plastoquinol-9 [chloroplast]. photosystem II (EC 1.10.3.9), encoded by ATZin9_CG10040 and ATZin9_CG10330 and ATZin9_CG10440 and ATZin9_CG10540 and AtCg00070 and AtCg00080 and AtCg00220 and AtCg00270 and AtCg00300 and AtCg00550 and AtCg00560 and AtCg00570 and AtCg00580 and AtCg00690 and AtCg00700 and ATZin9_1G15510 and ATZin9_1G42340 and ATZin9_1G59980 and ATZin9_1G70640 and ATZin9_2G15290 and ATZin9_2G30920 and ATZin9_3G30300 and ATZin9_3G46220 and ATZin9_4G28790. KEGG R09503.
- 2 H2O, water [chloroplast] + 4 H+, proton [chloroplast] + 4 Photon [chloroplast] + 2 Plastoquinone-9 [chloroplast] -> O2, oxygen [chloroplast] + 4 H+, proton [thylakoidLumen] + 2 Plastoquinol-9 [chloroplast]. photosystem II (EC 1.10.3.9), encoded by ATZin9_CG10200 and ATZin9_CG10540 and ATZin9_CG10870 and ATZin9_CG11200 and AtCg00070 and AtCg00080 and AtCg00220 and AtCg00270 and AtCg00300 and AtCg00550 and AtCg00560 and AtCg00570 and AtCg00580 and AtCg00690 and AtCg00700 and ATZin9_1G15510 and ATZin9_1G42340 and ATZin9_1G59980 and ATZin9_1G70640 and ATZin9_2G15290 and ATZin9_2G30920 and ATZin9_3G30300 and ATZin9_4G28790 and ATZin9_5G64690. KEGG R09503.
- 2 H2O, water [chloroplast] + 4 H+, proton [chloroplast] + 4 Photon [chloroplast] + 2 Plastoquinone-9 [chloroplast] -> O2, oxygen [chloroplast] + 4 H+, proton [thylakoidLumen] + 2 Plastoquinol-9 [chloroplast]. photosystem II (EC 1.10.3.9), encoded by ATZin9_CG10040 and ATZin9_CG10320 and ATZin9_CG10440 and ATZin9_CG10550 and AtCg00070 and AtCg00080 and AtCg00220 and AtCg00270 and AtCg00300 and AtCg00550 and AtCg00560 and AtCg00570 and AtCg00580 and AtCg00690 and AtCg00700 and ATZin9_1G15510 and ATZin9_1G42340 and ATZin9_1G59980 and ATZin9_1G70640 and ATZin9_2G15290 and ATZin9_2G30920 and ATZin9_3G30300 and ATZin9_3G46220 and ATZin9_4G28790. KEGG R09503.
- 2 H2O, water [chloroplast] + 4 H+, proton [chloroplast] + 4 Photon [chloroplast] + 2 Plastoquinone-9 [chloroplast] -> O2, oxygen [chloroplast] + 4 H+, proton [thylakoidLumen] + 2 Plastoquinol-9 [chloroplast]. photosystem II (EC 1.10.3.9), encoded by ATZin9_CG10040 and ATZin9_CG10200 and ATZin9_CG10540 and ATZin9_CG10550 and AtCg00070 and AtCg00080 and AtCg00220 and AtCg00270 and AtCg00300 and AtCg00550 and AtCg00560 and AtCg00570 and AtCg00580 and AtCg00690 and AtCg00700 and ATZin9_1G15510 and ATZin9_1G42340 and ATZin9_1G59980 and ATZin9_1G70640 and ATZin9_2G15290 and ATZin9_2G30920 and ATZin9_3G30300 and ATZin9_3G46220 and ATZin9_4G28790. KEGG R09503.
- 2 H2O, water [chloroplast] + 4 H+, proton [chloroplast] + 4 Photon [chloroplast] + 2 Plastoquinone-9 [chloroplast] -> O2, oxygen [chloroplast] + 4 H+, proton [thylakoidLumen] + 2 Plastoquinol-9 [chloroplast]. photosystem II (EC 1.10.3.9), encoded by ATZin9_CG10140 and ATZin9_CG10320 and ATZin9_CG10330 and ATZin9_CG10440 and AtCg00070 and AtCg00080 and AtCg00220 and AtCg00270 and AtCg00300 and AtCg00550 and AtCg00560 and AtCg00570 and AtCg00580 and AtCg00690 and AtCg00700 and ATZin9_1G15510 and ATZin9_1G42340 and ATZin9_1G59980 and ATZin9_1G70640 and ATZin9_2G15290 and ATZin9_2G30920 and ATZin9_3G30300 and ATZin9_3G46220 and ATZin9_4G28790. KEGG R09503.
- 2 H2O, water [chloroplast] + 4 H+, proton [chloroplast] + 4 Photon [chloroplast] + 2 Plastoquinone-9 [chloroplast] -> O2, oxygen [chloroplast] + 4 H+, proton [thylakoidLumen] + 2 Plastoquinol-9 [chloroplast]. photosystem II (EC 1.10.3.9), encoded by ATZin9_CG10140 and ATZin9_CG10200 and ATZin9_CG10330 and ATZin9_CG10540 and AtCg00070 and AtCg00080 and AtCg00220 and AtCg00270 and AtCg00300 and AtCg00550 and AtCg00560 and AtCg00570 and AtCg00580 and AtCg00690 and AtCg00700 and ATZin9_1G15510 and ATZin9_1G42340 and ATZin9_1G59980 and ATZin9_1G70640 and ATZin9_2G15290 and ATZin9_2G30920 and ATZin9_3G30300 and ATZin9_3G46220 and ATZin9_4G28790. KEGG R09503.
- 2 H2O, water [chloroplast] + 4 H+, proton [chloroplast] + 4 Photon [chloroplast] + 2 Plastoquinone-9 [chloroplast] -> O2, oxygen [chloroplast] + 4 H+, proton [thylakoidLumen] + 2 Plastoquinol-9 [chloroplast]. photosystem II (EC 1.10.3.9), encoded by ATZin9_CG10140 and ATZin9_CG10200 and ATZin9_CG10320 and ATZin9_CG10550 and AtCg00070 and AtCg00080 and AtCg00220 and AtCg00270 and AtCg00300 and AtCg00550 and AtCg00560 and AtCg00570 and AtCg00580 and AtCg00690 and AtCg00700 and ATZin9_1G15510 and ATZin9_1G42340 and ATZin9_1G59980 and ATZin9_1G70640 and ATZin9_2G15290 and ATZin9_2G30920 and ATZin9_3G30300 and ATZin9_3G46220 and ATZin9_4G28790. KEGG R09503.
- 2 H2O, water [chloroplast] + 4 H+, proton [chloroplast] + 4 Photon [chloroplast] + 2 Plastoquinone-9 [chloroplast] -> O2, oxygen [chloroplast] + 4 H+, proton [thylakoidLumen] + 2 Plastoquinol-9 [chloroplast]. photosystem II (EC 1.10.3.9), encoded by ATZin9_CG10040 and ATZin9_CG10320 and ATZin9_CG10330 and ATZin9_CG10440 and AtCg00070 and AtCg00080 and AtCg00220 and AtCg00270 and AtCg00300 and AtCg00550 and AtCg00560 and AtCg00570 and AtCg00580 and AtCg00690 and AtCg00700 and ATZin9_1G15510 and ATZin9_1G42340 and ATZin9_1G59980 and ATZin9_1G70640 and ATZin9_2G15290 and ATZin9_2G30920 and ATZin9_3G30300 and ATZin9_3G46220 and ATZin9_4G28790. KEGG R09503.
- 2 H2O, water [chloroplast] + 4 H+, proton [chloroplast] + 4 Photon [chloroplast] + 2 Plastoquinone-9 [chloroplast] -> O2, oxygen [chloroplast] + 4 H+, proton [thylakoidLumen] + 2 Plastoquinol-9 [chloroplast]. photosystem II (EC 1.10.3.9), encoded by ATZin9_CG10040 and ATZin9_CG10200 and ATZin9_CG10330 and ATZin9_CG10540 and AtCg00070 and AtCg00080 and AtCg00220 and AtCg00270 and AtCg00300 and AtCg00550 and AtCg00560 and AtCg00570 and AtCg00580 and AtCg00690 and AtCg00700 and ATZin9_1G15510 and ATZin9_1G42340 and ATZin9_1G59980 and ATZin9_1G70640 and ATZin9_2G15290 and ATZin9_2G30920 and ATZin9_3G30300 and ATZin9_3G46220 and ATZin9_4G28790. KEGG R09503.
- 2 H2O, water [chloroplast] + 4 H+, proton [chloroplast] + 4 Photon [chloroplast] + 2 Plastoquinone-9 [chloroplast] -> O2, oxygen [chloroplast] + 4 H+, proton [thylakoidLumen] + 2 Plastoquinol-9 [chloroplast]. photosystem II (EC 1.10.3.9), encoded by ATZin9_CG10040 and ATZin9_CG10200 and ATZin9_CG10320 and ATZin9_CG10550 and AtCg00070 and AtCg00080 and AtCg00220 and AtCg00270 and AtCg00300 and AtCg00550 and AtCg00560 and AtCg00570 and AtCg00580 and AtCg00690 and AtCg00700 and ATZin9_1G15510 and ATZin9_1G42340 and ATZin9_1G59980 and ATZin9_1G70640 and ATZin9_2G15290 and ATZin9_2G30920 and ATZin9_3G30300 and ATZin9_3G46220 and ATZin9_4G28790. KEGG R09503.
- 2 H2O, water [chloroplast] + 4 H+, proton [chloroplast] + 4 Photon [chloroplast] + 2 Plastoquinone-9 [chloroplast] -> O2, oxygen [chloroplast] + 4 H+, proton [thylakoidLumen] + 2 Plastoquinol-9 [chloroplast]. photosystem II (EC 1.10.3.9), encoded by ATZin9_CG10140 and ATZin9_CG10200 and ATZin9_CG10320 and ATZin9_CG10330 and AtCg00070 and AtCg00080 and AtCg00220 and AtCg00270 and AtCg00300 and AtCg00550 and AtCg00560 and AtCg00570 and AtCg00580 and AtCg00690 and AtCg00700 and ATZin9_1G15510 and ATZin9_1G42340 and ATZin9_1G59980 and ATZin9_1G70640 and ATZin9_2G15290 and ATZin9_2G30920 and ATZin9_3G30300 and ATZin9_3G46220 and ATZin9_4G28790. KEGG R09503.
- 2 H2O, water [chloroplast] + 4 H+, proton [chloroplast] + 4 Photon [chloroplast] + 2 Plastoquinone-9 [chloroplast] -> O2, oxygen [chloroplast] + 4 H+, proton [thylakoidLumen] + 2 Plastoquinol-9 [chloroplast]. photosystem II (EC 1.10.3.9), encoded by ATZin9_CG10040 and ATZin9_CG10200 and ATZin9_CG10320 and ATZin9_CG10330 and AtCg00070 and AtCg00080 and AtCg00220 and AtCg00270 and AtCg00300 and AtCg00550 and AtCg00560 and AtCg00570 and AtCg00580 and AtCg00690 and AtCg00700 and ATZin9_1G15510 and ATZin9_1G42340 and ATZin9_1G59980 and ATZin9_1G70640 and ATZin9_2G15290 and ATZin9_2G30920 and ATZin9_3G30300 and ATZin9_3G46220 and ATZin9_4G28790. KEGG R09503.
- 2 H2O, water [chloroplast] + 4 H+, proton [chloroplast] + 4 Photon [chloroplast] + 2 Plastoquinone-9 [chloroplast] -> O2, oxygen [chloroplast] + 4 H+, proton [thylakoidLumen] + 2 Plastoquinol-9 [chloroplast]. photosystem II (EC 1.10.3.9), encoded by ATZin9_CG10440 and ATZin9_CG10860 and ATZin9_CG10870 and ATZin9_CG11200 and AtCg00070 and AtCg00080 and AtCg00220 and AtCg00270 and AtCg00300 and AtCg00550 and AtCg00560 and AtCg00570 and AtCg00580 and AtCg00690 and AtCg00700 and ATZin9_1G15510 and ATZin9_1G42340 and ATZin9_1G59980 and ATZin9_1G70640 and ATZin9_2G15290 and ATZin9_2G30920 and ATZin9_3G30300 and ATZin9_4G28790 and ATZin9_5G64690. KEGG R09503.
- 2 H2O, water [chloroplast] + 4 H+, proton [chloroplast] + 4 Photon [chloroplast] + 2 Plastoquinone-9 [chloroplast] -> O2, oxygen [chloroplast] + 4 H+, proton [thylakoidLumen] + 2 Plastoquinol-9 [chloroplast]. photosystem II (EC 1.10.3.9), encoded by ATZin9_CG10330 and ATZin9_CG10440 and ATZin9_CG10860 and ATZin9_CG11140 and AtCg00070 and AtCg00080 and AtCg00220 and AtCg00270 and AtCg00300 and AtCg00550 and AtCg00560 and AtCg00570 and AtCg00580 and AtCg00690 and AtCg00700 and ATZin9_1G15510 and ATZin9_1G42340 and ATZin9_1G59980 and ATZin9_1G70640 and ATZin9_2G15290 and ATZin9_2G30920 and ATZin9_3G30300 and ATZin9_4G28790 and ATZin9_5G64690. KEGG R09503.
- 2 H2O, water [chloroplast] + 4 H+, proton [chloroplast] + 4 Photon [chloroplast] + 2 Plastoquinone-9 [chloroplast] -> O2, oxygen [chloroplast] + 4 H+, proton [thylakoidLumen] + 2 Plastoquinol-9 [chloroplast]. photosystem II (EC 1.10.3.9), encoded by ATZin9_CG10440 and ATZin9_CG10930 and ATZin9_CG10940 and ATZin9_CG11200 and AtCg00070 and AtCg00080 and AtCg00220 and AtCg00270 and AtCg00300 and AtCg00550 and AtCg00560 and AtCg00570 and AtCg00580 and AtCg00690 and AtCg00700 and ATZin9_1G15510 and ATZin9_1G42340 and ATZin9_1G59980 and ATZin9_1G70640 and ATZin9_2G15290 and ATZin9_2G30920 and ATZin9_3G30300 and ATZin9_3G46220 and ATZin9_4G14790. KEGG R09503.
- 2 H2O, water [chloroplast] + 4 H+, proton [chloroplast] + 4 Photon [chloroplast] + 2 Plastoquinone-9 [chloroplast] -> O2, oxygen [chloroplast] + 4 H+, proton [thylakoidLumen] + 2 Plastoquinol-9 [chloroplast]. photosystem II (EC 1.10.3.9), encoded by ATZin9_CG10440 and ATZin9_CG10930 and ATZin9_CG10940 and ATZin9_CG11140 and AtCg00070 and AtCg00080 and AtCg00220 and AtCg00270 and AtCg00300 and AtCg00550 and AtCg00560 and AtCg00570 and AtCg00580 and AtCg00690 and AtCg00700 and ATZin9_1G15510 and ATZin9_1G42340 and ATZin9_1G59980 and ATZin9_1G70640 and ATZin9_2G15290 and ATZin9_2G30920 and ATZin9_3G30300 and ATZin9_3G46220 and ATZin9_4G14790. KEGG R09503.
- 2 H2O, water [chloroplast] + 4 H+, proton [chloroplast] + 4 Photon [chloroplast] + 2 Plastoquinone-9 [chloroplast] -> O2, oxygen [chloroplast] + 4 H+, proton [thylakoidLumen] + 2 Plastoquinol-9 [chloroplast]. photosystem II (EC 1.10.3.9), encoded by ATZin9_CG10440 and ATZin9_CG10870 and ATZin9_CG10930 and ATZin9_CG11200 and AtCg00070 and AtCg00080 and AtCg00220 and AtCg00270 and AtCg00300 and AtCg00550 and AtCg00560 and AtCg00570 and AtCg00580 and AtCg00690 and AtCg00700 and ATZin9_1G15510 and ATZin9_1G42340 and ATZin9_1G59980 and ATZin9_1G70640 and ATZin9_2G15290 and ATZin9_2G30920 and ATZin9_3G30300 and ATZin9_3G46220 and ATZin9_4G14790. KEGG R09503.
- 2 H2O, water [chloroplast] + 4 H+, proton [chloroplast] + 4 Photon [chloroplast] + 2 Plastoquinone-9 [chloroplast] -> O2, oxygen [chloroplast] + 4 H+, proton [thylakoidLumen] + 2 Plastoquinol-9 [chloroplast]. photosystem II (EC 1.10.3.9), encoded by ATZin9_CG10440 and ATZin9_CG10860 and ATZin9_CG10940 and ATZin9_CG11200 and AtCg00070 and AtCg00080 and AtCg00220 and AtCg00270 and AtCg00300 and AtCg00550 and AtCg00560 and AtCg00570 and AtCg00580 and AtCg00690 and AtCg00700 and ATZin9_1G15510 and ATZin9_1G42340 and ATZin9_1G59980 and ATZin9_1G70640 and ATZin9_2G15290 and ATZin9_2G30920 and ATZin9_3G30300 and ATZin9_3G46220 and ATZin9_4G14790. KEGG R09503.
- 2 H2O, water [chloroplast] + 4 H+, proton [chloroplast] + 4 Photon [chloroplast] + 2 Plastoquinone-9 [chloroplast] -> O2, oxygen [chloroplast] + 4 H+, proton [thylakoidLumen] + 2 Plastoquinol-9 [chloroplast]. photosystem II (EC 1.10.3.9), encoded by ATZin9_CG10440 and ATZin9_CG10870 and ATZin9_CG10930 and ATZin9_CG11140 and AtCg00070 and AtCg00080 and AtCg00220 and AtCg00270 and AtCg00300 and AtCg00550 and AtCg00560 and AtCg00570 and AtCg00580 and AtCg00690 and AtCg00700 and ATZin9_1G15510 and ATZin9_1G42340 and ATZin9_1G59980 and ATZin9_1G70640 and ATZin9_2G15290 and ATZin9_2G30920 and ATZin9_3G30300 and ATZin9_3G46220 and ATZin9_4G14790. KEGG R09503.
- 2 H2O, water [chloroplast] + 4 H+, proton [chloroplast] + 4 Photon [chloroplast] + 2 Plastoquinone-9 [chloroplast] -> O2, oxygen [chloroplast] + 4 H+, proton [thylakoidLumen] + 2 Plastoquinol-9 [chloroplast]. photosystem II (EC 1.10.3.9), encoded by ATZin9_CG10440 and ATZin9_CG10860 and ATZin9_CG10940 and ATZin9_CG11140 and AtCg00070 and AtCg00080 and AtCg00220 and AtCg00270 and AtCg00300 and AtCg00550 and AtCg00560 and AtCg00570 and AtCg00580 and AtCg00690 and AtCg00700 and ATZin9_1G15510 and ATZin9_1G42340 and ATZin9_1G59980 and ATZin9_1G70640 and ATZin9_2G15290 and ATZin9_2G30920 and ATZin9_3G30300 and ATZin9_3G46220 and ATZin9_4G14790. KEGG R09503.
- 2 H2O, water [chloroplast] + 4 H+, proton [chloroplast] + 4 Photon [chloroplast] + 2 Plastoquinone-9 [chloroplast] -> O2, oxygen [chloroplast] + 4 H+, proton [thylakoidLumen] + 2 Plastoquinol-9 [chloroplast]. photosystem II (EC 1.10.3.9), encoded by ATZin9_CG10440 and ATZin9_CG10860 and ATZin9_CG10870 and ATZin9_CG11200 and AtCg00070 and AtCg00080 and AtCg00220 and AtCg00270 and AtCg00300 and AtCg00550 and AtCg00560 and AtCg00570 and AtCg00580 and AtCg00690 and AtCg00700 and ATZin9_1G15510 and ATZin9_1G42340 and ATZin9_1G59980 and ATZin9_1G70640 and ATZin9_2G15290 and ATZin9_2G30920 and ATZin9_3G30300 and ATZin9_3G46220 and ATZin9_4G14790. KEGG R09503.
- 2 H2O, water [chloroplast] + 4 H+, proton [chloroplast] + 4 Photon [chloroplast] + 2 Plastoquinone-9 [chloroplast] -> O2, oxygen [chloroplast] + 4 H+, proton [thylakoidLumen] + 2 Plastoquinol-9 [chloroplast]. photosystem II (EC 1.10.3.9), encoded by ATZin9_CG10440 and ATZin9_CG10800 and ATZin9_CG10930 and ATZin9_CG11200 and AtCg00070 and AtCg00080 and AtCg00220 and AtCg00270 and AtCg00300 and AtCg00550 and AtCg00560 and AtCg00570 and AtCg00580 and AtCg00690 and AtCg00700 and ATZin9_1G15510 and ATZin9_1G42340 and ATZin9_1G59980 and ATZin9_1G70640 and ATZin9_2G15290 and ATZin9_2G30920 and ATZin9_3G30300 and ATZin9_3G46220 and ATZin9_4G14790. KEGG R09503.
- 2 H2O, water [chloroplast] + 4 H+, proton [chloroplast] + 4 Photon [chloroplast] + 2 Plastoquinone-9 [chloroplast] -> O2, oxygen [chloroplast] + 4 H+, proton [thylakoidLumen] + 2 Plastoquinol-9 [chloroplast]. photosystem II (EC 1.10.3.9), encoded by ATZin9_CG10440 and ATZin9_CG10790 and ATZin9_CG10940 and ATZin9_CG11200 and AtCg00070 and AtCg00080 and AtCg00220 and AtCg00270 and AtCg00300 and AtCg00550 and AtCg00560 and AtCg00570 and AtCg00580 and AtCg00690 and AtCg00700 and ATZin9_1G15510 and ATZin9_1G42340 and ATZin9_1G59980 and ATZin9_1G70640 and ATZin9_2G15290 and ATZin9_2G30920 and ATZin9_3G30300 and ATZin9_3G46220 and ATZin9_4G14790. KEGG R09503.
- 2 H2O, water [chloroplast] + 4 H+, proton [chloroplast] + 4 Photon [chloroplast] + 2 Plastoquinone-9 [chloroplast] -> O2, oxygen [chloroplast] + 4 H+, proton [thylakoidLumen] + 2 Plastoquinol-9 [chloroplast]. photosystem II (EC 1.10.3.9), encoded by ATZin9_CG10440 and ATZin9_CG10860 and ATZin9_CG10870 and ATZin9_CG11140 and AtCg00070 and AtCg00080 and AtCg00220 and AtCg00270 and AtCg00300 and AtCg00550 and AtCg00560 and AtCg00570 and AtCg00580 and AtCg00690 and AtCg00700 and ATZin9_1G15510 and ATZin9_1G42340 and ATZin9_1G59980 and ATZin9_1G70640 and ATZin9_2G15290 and ATZin9_2G30920 and ATZin9_3G30300 and ATZin9_3G46220 and ATZin9_4G14790. KEGG R09503.
- 2 H2O, water [chloroplast] + 4 H+, proton [chloroplast] + 4 Photon [chloroplast] + 2 Plastoquinone-9 [chloroplast] -> O2, oxygen [chloroplast] + 4 H+, proton [thylakoidLumen] + 2 Plastoquinol-9 [chloroplast]. photosystem II (EC 1.10.3.9), encoded by ATZin9_CG10320 and ATZin9_CG10440 and ATZin9_CG10870 and ATZin9_CG11140 and AtCg00070 and AtCg00080 and AtCg00220 and AtCg00270 and AtCg00300 and AtCg00550 and AtCg00560 and AtCg00570 and AtCg00580 and AtCg00690 and AtCg00700 and ATZin9_1G15510 and ATZin9_1G42340 and ATZin9_1G59980 and ATZin9_1G70640 and ATZin9_2G15290 and ATZin9_2G30920 and ATZin9_3G30300 and ATZin9_4G28790 and ATZin9_5G64690. KEGG R09503.
- 2 H2O, water [chloroplast] + 4 H+, proton [chloroplast] + 4 Photon [chloroplast] + 2 Plastoquinone-9 [chloroplast] -> O2, oxygen [chloroplast] + 4 H+, proton [thylakoidLumen] + 2 Plastoquinol-9 [chloroplast]. photosystem II (EC 1.10.3.9), encoded by ATZin9_CG10440 and ATZin9_CG10800 and ATZin9_CG10930 and ATZin9_CG11140 and AtCg00070 and AtCg00080 and AtCg00220 and AtCg00270 and AtCg00300 and AtCg00550 and AtCg00560 and AtCg00570 and AtCg00580 and AtCg00690 and AtCg00700 and ATZin9_1G15510 and ATZin9_1G42340 and ATZin9_1G59980 and ATZin9_1G70640 and ATZin9_2G15290 and ATZin9_2G30920 and ATZin9_3G30300 and ATZin9_3G46220 and ATZin9_4G14790. KEGG R09503.
- 2 H2O, water [chloroplast] + 4 H+, proton [chloroplast] + 4 Photon [chloroplast] + 2 Plastoquinone-9 [chloroplast] -> O2, oxygen [chloroplast] + 4 H+, proton [thylakoidLumen] + 2 Plastoquinol-9 [chloroplast]. photosystem II (EC 1.10.3.9), encoded by ATZin9_CG10440 and ATZin9_CG10790 and ATZin9_CG10940 and ATZin9_CG11140 and AtCg00070 and AtCg00080 and AtCg00220 and AtCg00270 and AtCg00300 and AtCg00550 and AtCg00560 and AtCg00570 and AtCg00580 and AtCg00690 and AtCg00700 and ATZin9_1G15510 and ATZin9_1G42340 and ATZin9_1G59980 and ATZin9_1G70640 and ATZin9_2G15290 and ATZin9_2G30920 and ATZin9_3G30300 and ATZin9_3G46220 and ATZin9_4G14790. KEGG R09503.
- 2 H2O, water [chloroplast] + 4 H+, proton [chloroplast] + 4 Photon [chloroplast] + 2 Plastoquinone-9 [chloroplast] -> O2, oxygen [chloroplast] + 4 H+, proton [thylakoidLumen] + 2 Plastoquinol-9 [chloroplast]. photosystem II (EC 1.10.3.9), encoded by ATZin9_CG10440 and ATZin9_CG10800 and ATZin9_CG10860 and ATZin9_CG11200 and AtCg00070 and AtCg00080 and AtCg00220 and AtCg00270 and AtCg00300 and AtCg00550 and AtCg00560 and AtCg00570 and AtCg00580 and AtCg00690 and AtCg00700 and ATZin9_1G15510 and ATZin9_1G42340 and ATZin9_1G59980 and ATZin9_1G70640 and ATZin9_2G15290 and ATZin9_2G30920 and ATZin9_3G30300 and ATZin9_3G46220 and ATZin9_4G14790. KEGG R09503.
- 2 H2O, water [chloroplast] + 4 H+, proton [chloroplast] + 4 Photon [chloroplast] + 2 Plastoquinone-9 [chloroplast] -> O2, oxygen [chloroplast] + 4 H+, proton [thylakoidLumen] + 2 Plastoquinol-9 [chloroplast]. photosystem II (EC 1.10.3.9), encoded by ATZin9_CG10440 and ATZin9_CG10790 and ATZin9_CG10870 and ATZin9_CG11200 and AtCg00070 and AtCg00080 and AtCg00220 and AtCg00270 and AtCg00300 and AtCg00550 and AtCg00560 and AtCg00570 and AtCg00580 and AtCg00690 and AtCg00700 and ATZin9_1G15510 and ATZin9_1G42340 and ATZin9_1G59980 and ATZin9_1G70640 and ATZin9_2G15290 and ATZin9_2G30920 and ATZin9_3G30300 and ATZin9_3G46220 and ATZin9_4G14790. KEGG R09503.
- 2 H2O, water [chloroplast] + 4 H+, proton [chloroplast] + 4 Photon [chloroplast] + 2 Plastoquinone-9 [chloroplast] -> O2, oxygen [chloroplast] + 4 H+, proton [thylakoidLumen] + 2 Plastoquinol-9 [chloroplast]. photosystem II (EC 1.10.3.9), encoded by ATZin9_CG10200 and ATZin9_CG10930 and ATZin9_CG10940 and ATZin9_CG11200 and AtCg00070 and AtCg00080 and AtCg00220 and AtCg00270 and AtCg00300 and AtCg00550 and AtCg00560 and AtCg00570 and AtCg00580 and AtCg00690 and AtCg00700 and ATZin9_1G15510 and ATZin9_1G42340 and ATZin9_1G59980 and ATZin9_1G70640 and ATZin9_2G15290 and ATZin9_2G30920 and ATZin9_3G30300 and ATZin9_3G46220 and ATZin9_4G14790. KEGG R09503.
- 2 H2O, water [chloroplast] + 4 H+, proton [chloroplast] + 4 Photon [chloroplast] + 2 Plastoquinone-9 [chloroplast] -> O2, oxygen [chloroplast] + 4 H+, proton [thylakoidLumen] + 2 Plastoquinol-9 [chloroplast]. photosystem II (EC 1.10.3.9), encoded by ATZin9_CG10440 and ATZin9_CG10800 and ATZin9_CG10860 and ATZin9_CG11140 and AtCg00070 and AtCg00080 and AtCg00220 and AtCg00270 and AtCg00300 and AtCg00550 and AtCg00560 and AtCg00570 and AtCg00580 and AtCg00690 and AtCg00700 and ATZin9_1G15510 and ATZin9_1G42340 and ATZin9_1G59980 and ATZin9_1G70640 and ATZin9_2G15290 and ATZin9_2G30920 and ATZin9_3G30300 and ATZin9_3G46220 and ATZin9_4G14790. KEGG R09503.
- 2 H2O, water [chloroplast] + 4 H+, proton [chloroplast] + 4 Photon [chloroplast] + 2 Plastoquinone-9 [chloroplast] -> O2, oxygen [chloroplast] + 4 H+, proton [thylakoidLumen] + 2 Plastoquinol-9 [chloroplast]. photosystem II (EC 1.10.3.9), encoded by ATZin9_CG10440 and ATZin9_CG10790 and ATZin9_CG10870 and ATZin9_CG11140 and AtCg00070 and AtCg00080 and AtCg00220 and AtCg00270 and AtCg00300 and AtCg00550 and AtCg00560 and AtCg00570 and AtCg00580 and AtCg00690 and AtCg00700 and ATZin9_1G15510 and ATZin9_1G42340 and ATZin9_1G59980 and ATZin9_1G70640 and ATZin9_2G15290 and ATZin9_2G30920 and ATZin9_3G30300 and ATZin9_3G46220 and ATZin9_4G14790. KEGG R09503.
- 2 H2O, water [chloroplast] + 4 H+, proton [chloroplast] + 4 Photon [chloroplast] + 2 Plastoquinone-9 [chloroplast] -> O2, oxygen [chloroplast] + 4 H+, proton [thylakoidLumen] + 2 Plastoquinol-9 [chloroplast]. photosystem II (EC 1.10.3.9), encoded by ATZin9_CG10440 and ATZin9_CG10790 and ATZin9_CG10800 and ATZin9_CG11200 and AtCg00070 and AtCg00080 and AtCg00220 and AtCg00270 and AtCg00300 and AtCg00550 and AtCg00560 and AtCg00570 and AtCg00580 and AtCg00690 and AtCg00700 and ATZin9_1G15510 and ATZin9_1G42340 and ATZin9_1G59980 and ATZin9_1G70640 and ATZin9_2G15290 and ATZin9_2G30920 and ATZin9_3G30300 and ATZin9_3G46220 and ATZin9_4G14790. KEGG R09503.
- 2 H2O, water [chloroplast] + 4 H+, proton [chloroplast] + 4 Photon [chloroplast] + 2 Plastoquinone-9 [chloroplast] -> O2, oxygen [chloroplast] + 4 H+, proton [thylakoidLumen] + 2 Plastoquinol-9 [chloroplast]. photosystem II (EC 1.10.3.9), encoded by ATZin9_CG10200 and ATZin9_CG10930 and ATZin9_CG10940 and ATZin9_CG11140 and AtCg00070 and AtCg00080 and AtCg00220 and AtCg00270 and AtCg00300 and AtCg00550 and AtCg00560 and AtCg00570 and AtCg00580 and AtCg00690 and AtCg00700 and ATZin9_1G15510 and ATZin9_1G42340 and ATZin9_1G59980 and ATZin9_1G70640 and ATZin9_2G15290 and ATZin9_2G30920 and ATZin9_3G30300 and ATZin9_3G46220 and ATZin9_4G14790. KEGG R09503.
- 2 H2O, water [chloroplast] + 4 H+, proton [chloroplast] + 4 Photon [chloroplast] + 2 Plastoquinone-9 [chloroplast] -> O2, oxygen [chloroplast] + 4 H+, proton [thylakoidLumen] + 2 Plastoquinol-9 [chloroplast]. photosystem II (EC 1.10.3.9), encoded by ATZin9_CG10200 and ATZin9_CG10870 and ATZin9_CG10930 and ATZin9_CG11200 and AtCg00070 and AtCg00080 and AtCg00220 and AtCg00270 and AtCg00300 and AtCg00550 and AtCg00560 and AtCg00570 and AtCg00580 and AtCg00690 and AtCg00700 and ATZin9_1G15510 and ATZin9_1G42340 and ATZin9_1G59980 and ATZin9_1G70640 and ATZin9_2G15290 and ATZin9_2G30920 and ATZin9_3G30300 and ATZin9_3G46220 and ATZin9_4G14790. KEGG R09503.
- 2 H2O, water [chloroplast] + 4 H+, proton [chloroplast] + 4 Photon [chloroplast] + 2 Plastoquinone-9 [chloroplast] -> O2, oxygen [chloroplast] + 4 H+, proton [thylakoidLumen] + 2 Plastoquinol-9 [chloroplast]. photosystem II (EC 1.10.3.9), encoded by ATZin9_CG10330 and ATZin9_CG10440 and ATZin9_CG10790 and ATZin9_CG11200 and AtCg00070 and AtCg00080 and AtCg00220 and AtCg00270 and AtCg00300 and AtCg00550 and AtCg00560 and AtCg00570 and AtCg00580 and AtCg00690 and AtCg00700 and ATZin9_1G15510 and ATZin9_1G42340 and ATZin9_1G59980 and ATZin9_1G70640 and ATZin9_2G15290 and ATZin9_2G30920 and ATZin9_3G30300 and ATZin9_4G28790 and ATZin9_5G64690. KEGG R09503.
- 2 H2O, water [chloroplast] + 4 H+, proton [chloroplast] + 4 Photon [chloroplast] + 2 Plastoquinone-9 [chloroplast] -> O2, oxygen [chloroplast] + 4 H+, proton [thylakoidLumen] + 2 Plastoquinol-9 [chloroplast]. photosystem II (EC 1.10.3.9), encoded by ATZin9_CG10200 and ATZin9_CG10860 and ATZin9_CG10940 and ATZin9_CG11200 and AtCg00070 and AtCg00080 and AtCg00220 and AtCg00270 and AtCg00300 and AtCg00550 and AtCg00560 and AtCg00570 and AtCg00580 and AtCg00690 and AtCg00700 and ATZin9_1G15510 and ATZin9_1G42340 and ATZin9_1G59980 and ATZin9_1G70640 and ATZin9_2G15290 and ATZin9_2G30920 and ATZin9_3G30300 and ATZin9_3G46220 and ATZin9_4G14790. KEGG R09503.
- 2 H2O, water [chloroplast] + 4 H+, proton [chloroplast] + 4 Photon [chloroplast] + 2 Plastoquinone-9 [chloroplast] -> O2, oxygen [chloroplast] + 4 H+, proton [thylakoidLumen] + 2 Plastoquinol-9 [chloroplast]. photosystem II (EC 1.10.3.9), encoded by ATZin9_CG10440 and ATZin9_CG10790 and ATZin9_CG10800 and ATZin9_CG11140 and AtCg00070 and AtCg00080 and AtCg00220 and AtCg00270 and AtCg00300 and AtCg00550 and AtCg00560 and AtCg00570 and AtCg00580 and AtCg00690 and AtCg00700 and ATZin9_1G15510 and ATZin9_1G42340 and ATZin9_1G59980 and ATZin9_1G70640 and ATZin9_2G15290 and ATZin9_2G30920 and ATZin9_3G30300 and ATZin9_3G46220 and ATZin9_4G14790. KEGG R09503.
- 2 H2O, water [chloroplast] + 4 H+, proton [chloroplast] + 4 Photon [chloroplast] + 2 Plastoquinone-9 [chloroplast] -> O2, oxygen [chloroplast] + 4 H+, proton [thylakoidLumen] + 2 Plastoquinol-9 [chloroplast]. photosystem II (EC 1.10.3.9), encoded by ATZin9_CG10200 and ATZin9_CG10870 and ATZin9_CG10930 and ATZin9_CG11140 and AtCg00070 and AtCg00080 and AtCg00220 and AtCg00270 and AtCg00300 and AtCg00550 and AtCg00560 and AtCg00570 and AtCg00580 and AtCg00690 and AtCg00700 and ATZin9_1G15510 and ATZin9_1G42340 and ATZin9_1G59980 and ATZin9_1G70640 and ATZin9_2G15290 and ATZin9_2G30920 and ATZin9_3G30300 and ATZin9_3G46220 and ATZin9_4G14790. KEGG R09503.
- 2 H2O, water [chloroplast] + 4 H+, proton [chloroplast] + 4 Photon [chloroplast] + 2 Plastoquinone-9 [chloroplast] -> O2, oxygen [chloroplast] + 4 H+, proton [thylakoidLumen] + 2 Plastoquinol-9 [chloroplast]. photosystem II (EC 1.10.3.9), encoded by ATZin9_CG10200 and ATZin9_CG10860 and ATZin9_CG10940 and ATZin9_CG11140 and AtCg00070 and AtCg00080 and AtCg00220 and AtCg00270 and AtCg00300 and AtCg00550 and AtCg00560 and AtCg00570 and AtCg00580 and AtCg00690 and AtCg00700 and ATZin9_1G15510 and ATZin9_1G42340 and ATZin9_1G59980 and ATZin9_1G70640 and ATZin9_2G15290 and ATZin9_2G30920 and ATZin9_3G30300 and ATZin9_3G46220 and ATZin9_4G14790. KEGG R09503.
- 2 H2O, water [chloroplast] + 4 H+, proton [chloroplast] + 4 Photon [chloroplast] + 2 Plastoquinone-9 [chloroplast] -> O2, oxygen [chloroplast] + 4 H+, proton [thylakoidLumen] + 2 Plastoquinol-9 [chloroplast]. photosystem II (EC 1.10.3.9), encoded by ATZin9_CG10200 and ATZin9_CG10860 and ATZin9_CG10870 and ATZin9_CG11200 and AtCg00070 and AtCg00080 and AtCg00220 and AtCg00270 and AtCg00300 and AtCg00550 and AtCg00560 and AtCg00570 and AtCg00580 and AtCg00690 and AtCg00700 and ATZin9_1G15510 and ATZin9_1G42340 and ATZin9_1G59980 and ATZin9_1G70640 and ATZin9_2G15290 and ATZin9_2G30920 and ATZin9_3G30300 and ATZin9_3G46220 and ATZin9_4G14790. KEGG R09503.
- 2 H2O, water [chloroplast] + 4 H+, proton [chloroplast] + 4 Photon [chloroplast] + 2 Plastoquinone-9 [chloroplast] -> O2, oxygen [chloroplast] + 4 H+, proton [thylakoidLumen] + 2 Plastoquinol-9 [chloroplast]. photosystem II (EC 1.10.3.9), encoded by ATZin9_CG10200 and ATZin9_CG10800 and ATZin9_CG10930 and ATZin9_CG11200 and AtCg00070 and AtCg00080 and AtCg00220 and AtCg00270 and AtCg00300 and AtCg00550 and AtCg00560 and AtCg00570 and AtCg00580 and AtCg00690 and AtCg00700 and ATZin9_1G15510 and ATZin9_1G42340 and ATZin9_1G59980 and ATZin9_1G70640 and ATZin9_2G15290 and ATZin9_2G30920 and ATZin9_3G30300 and ATZin9_3G46220 and ATZin9_4G14790. KEGG R09503.